Reactions with no subsystem in an organism or community that the file does not name
Subsystem of TBepi2057Balanced (celawson87/reverseEcology), a genome-scale metabolic model of an organism or community that the file does not name. It holds 2 reactions and 3 genes.

1. UDP-N-acetylmuramoyl-L-alanyl-D-glutamyl-meso-2,6- (rxn03164), EC 6.3.2.10, 6.3.2.15
   ATP + UDP-N-acetylmuramoyl-L-alanyl-D-gamma-glutamyl-meso-2-6-diaminopimelate + Ala-Ala → ADP + H+ + Phosphate + UDP-N-acetylmuramoyl-L-alanyl-D-glutamyl-6-carboxy-L-lysyl-D-alanyl- D-alanine  (cytoplasm)
   Genes: kb|g.250088.CDS.708

2. cytosine transport in via proton symport (rxn05527)
   H+ [extracellular] + Cytosine [extracellular] ⇌ H+ [cytoplasm] + Cytosine [cytoplasm]
   Genes: kb|g.250088.CDS.820 or kb|g.250088.CDS.730